Cardiolipin Biosynthesis CL(22:5(7Z,10Z,13Z,16Z,19Z)/20:4(5Z,8Z,11Z,14Z)/22:6(4Z,7Z,10Z,13Z,16Z,19Z)/22:5(7Z,10Z,13Z,16Z,19Z)) (SMP0080315, PW081331)

Organism: Bos taurus
Category: Metabolic

Description:
Cardiolipin (CL) is an important component of the inner mitochondrial membrane where it constitutes about 20% of the total lipid composition. It is essential for the optimal function of numerous enzymes that are involved in mitochondrial energy metabolism. (Wikipedia) Cardiolipin biosynthesis occurs mainly in the mitochondria, but there also exists an alternative synthesis route for CDP-diacylglycerol that takes place in the endoplasmic reticulum. This second route may supplement this pathway. All membrane-localized enzymes are coloured dark green in the image. First, dihydroxyacetone phosphate (or glycerone phosphate) from glycolysis is used by the cytosolic enzyme glycerol-3-phosphate dehydrogenase [NAD(+)] to synthesize sn-glycerol 3-phosphate. Second, the mitochondrial outer membrane enzyme glycerol-3-phosphate acyltransferase esterifies an acyl-group to the sn-1 position of sn-glycerol 3-phosphate to form 1-acyl-sn-glycerol 3-phosphate (lysophosphatidic acid or LPA). Third, the enzyme 1-acyl-sn-glycerol-3-phosphate acyltransferase converts LPA into phosphatidic acid (PA or 1,2-diacyl-sn-glycerol 3-phosphate) by esterifying an acyl-group to the sn-2 position of the glycerol backbone. PA is then transferred to the inner mitochondrial membrane to continue cardiolipin synthesis. Fourth, magnesium-dependent phosphatidate cytidylyltransferase catalyzes the conversion of PA into CDP-diacylglycerol. Fifth, CDP-diacylglycerol--glycerol-3-phosphate 3-phosphatidyltransferase synthesizes phosphatidylglycerophosphate (PGP). Sixth, phosphatidylglycerophosphatase and protein-tyrosine phosphatase dephosphorylates PGP to form phosphatidylglycerol (PG). Last, cardiolipin synthase catalyzes the synthesis of cardiolipin by transferring a phosphatidyl group from a second CDP-diacylglycerol to PG. It requires a divalent metal cation cofactor.

Proteins:
Glycerol-3-phosphate dehydrogenase [NAD(+)], cytoplasmic (GPD1, Q5EA88); Phosphatidate cytidylyltransferase 2 (CDS2, A0JNC1); Dihydroxyacetone phosphate acyltransferase (GNPAT, A4IF87); CDP-diacylglycerol--glycerol-3-phosphate 3-phosphatidyltransferase, mitochondrial (PGS1, Q2KJ28); CRLS1 protein (CRLS1, A5PJS7); Protein tyrosine phosphatase, mitochondrial 1 (PTPMT1, Q2NKZ7); 1-acyl-sn-glycerol-3-phosphate acyltransferase delta (AGPAT4, Q5E9R2)

Metabolites:
Arachidonyl-CoA; CDP-DG(22:5(7Z,10Z,13Z,16Z,19Z)/20:4(5Z,8Z,11Z,14Z)); CDP-DG(22:6(4Z,7Z,10Z,13Z,16Z,19Z)/22:5(7Z,10Z,13Z,16Z,19Z)); CL(22:5(7Z,10Z,13Z,16Z,19Z)/20:4(5Z,8Z,11Z,14Z)/22:6(4Z,7Z,10Z,13Z,16Z,19Z)/22:5(7Z,10Z,13Z,16Z,19Z)); Clupanodonoyl-CoA; Coenzyme A; Cytidine monophosphate; Cytidine triphosphate; Dihydroxyacetone phosphate; Glycerol 3-phosphate; Hydrogen Ion; LPA(22:5(7Z,10Z,13Z,16Z,19Z)/0:0); NAD; NADH; PA(22:5(7Z,10Z,13Z,16Z,19Z)/20:4(5Z,8Z,11Z,14Z)); PG(22:5(7Z,10Z,13Z,16Z,19Z)/20:4(5Z,8Z,11Z,14Z)); PGP(22:5(7Z,10Z,13Z,16Z,19Z)/20:4(5Z,8Z,11Z,14Z)); Phosphate; Pyrophosphate; Water

Steps:
1. NADH + Dihydroxyacetone phosphate + Hydrogen Ion => NAD + Glycerol 3-phosphate; catalyst: Glycerol-3-phosphate dehydrogenase [NAD(+)], cytoplasmic (GPD1)
2. Clupanodonoyl-CoA + Glycerol 3-phosphate => Coenzyme A + LPA(22:5(7Z,10Z,13Z,16Z,19Z)/0:0); catalyst: Dihydroxyacetone phosphate acyltransferase (GNPAT)
3. Arachidonyl-CoA + LPA(22:5(7Z,10Z,13Z,16Z,19Z)/0:0) => Coenzyme A + PA(22:5(7Z,10Z,13Z,16Z,19Z)/20:4(5Z,8Z,11Z,14Z)); catalyst: 1-acyl-sn-glycerol-3-phosphate acyltransferase delta (AGPAT4)
4. Transport: PA(22:5(7Z,10Z,13Z,16Z,19Z)/20:4(5Z,8Z,11Z,14Z)) [Mitochondrial Outer Membrane] => PA(22:5(7Z,10Z,13Z,16Z,19Z)/20:4(5Z,8Z,11Z,14Z)) [Mitochondrial Inner Membrane]
5. Cytidine triphosphate + PA(22:5(7Z,10Z,13Z,16Z,19Z)/20:4(5Z,8Z,11Z,14Z)) => CDP-DG(22:5(7Z,10Z,13Z,16Z,19Z)/20:4(5Z,8Z,11Z,14Z)) + Pyrophosphate; catalyst: Phosphatidate cytidylyltransferase 2 (CDS2); EC 2.7.7.41
6. CDP-DG(22:5(7Z,10Z,13Z,16Z,19Z)/20:4(5Z,8Z,11Z,14Z)) + Glycerol 3-phosphate => Cytidine monophosphate + PGP(22:5(7Z,10Z,13Z,16Z,19Z)/20:4(5Z,8Z,11Z,14Z)); catalyst: CDP-diacylglycerol--glycerol-3-phosphate 3-phosphatidyltransferase, mitochondrial (PGS1); EC 2.7.8.5
7. Water + PGP(22:5(7Z,10Z,13Z,16Z,19Z)/20:4(5Z,8Z,11Z,14Z)) => PG(22:5(7Z,10Z,13Z,16Z,19Z)/20:4(5Z,8Z,11Z,14Z)) + Phosphate; catalyst: Protein tyrosine phosphatase, mitochondrial 1 (PTPMT1)
8. PG(22:5(7Z,10Z,13Z,16Z,19Z)/20:4(5Z,8Z,11Z,14Z)) + CDP-DG(22:6(4Z,7Z,10Z,13Z,16Z,19Z)/22:5(7Z,10Z,13Z,16Z,19Z)) => Cytidine monophosphate + CL(22:5(7Z,10Z,13Z,16Z,19Z)/20:4(5Z,8Z,11Z,14Z)/22:6(4Z,7Z,10Z,13Z,16Z,19Z)/22:5(7Z,10Z,13Z,16Z,19Z)); catalyst: CRLS1 protein (CRLS1)

Linked pathways:
Glycolysis via Dihydroxyacetone phosphate